Path2Models BMID000000140378: alpha-Linolenic acid metabolism
Organism: Rhizobium leguminosarum bv. trifolii (strain WSM2304)
9 reactions and 13 genes.
The model assigns no subsystems; reactions are grouped by the KEGG pathway of their KEGG reaction, so a group may be only a fragment of its pathway. Arrows are two-way because the pipeline did not curate directions.

1. R07899 (MNXR17658_i), EC 2.3.1.16
   CoA + OPC4-3-ketoacyl-CoA <-> acetyl-CoA(4-) + jasmonoyl-CoA  (intracellular)
   Genes: MetaCyc_GJB3_217_MONOMER or MetaCyc_GJB3_4742_MONOMER

2. R07895 (MNXR17654_i), EC 2.3.1.16
   CoA + OPC6-3-ketoacyl-CoA <-> acetyl-CoA(4-) + OPC4-CoA  (intracellular)
   Genes: MetaCyc_GJB3_217_MONOMER or MetaCyc_GJB3_4742_MONOMER

3. R07891 (MNXR17650_i), EC 2.3.1.16
   CoA + OPC8-3-ketoacyl-CoA <-> acetyl-CoA(4-) + OPC6-CoA  (intracellular)
   Genes: MetaCyc_GJB3_217_MONOMER or MetaCyc_GJB3_4742_MONOMER

4. R07897 (MNXR17656_i), EC 4.2.1.17, 4.2.1.74
   H2O + OPC4-trans-2-enoyl-CoA <-> OPC4-3-hydroxyacyl-CoA  (intracellular)
   Genes: MetaCyc_GJB3_6149_MONOMER or MetaCyc_GJB3_6151_MONOMER or MetaCyc_GJB3_6196_MONOMER or MetaCyc_GJB3_6390_MONOMER or MetaCyc_GJB3_6403_MONOMER or MetaCyc_GJB3_563_MONOMER or MetaCyc_GJB3_1250_MONOMER or MetaCyc_GJB3_1395_MONOMER or MetaCyc_GJB3_4435_MONOMER

5. R07898 (MNXR17657_i), EC 1.1.1.211, 1.1.1.35
   H(+) + NADH(2-) + OPC4-3-ketoacyl-CoA <-> OPC4-3-hydroxyacyl-CoA + NAD(+)  (intracellular)
   Genes: MetaCyc_GJB3_6372_MONOMER or MetaCyc_GJB3_4559_MONOMER

6. R07890 (MNXR17649_i), EC 1.1.1.211, 1.1.1.35
   H(+) + NADH(2-) + OPC8-3-ketoacyl-CoA <-> OPC8-3-hydroxyacyl-CoA + NAD(+)  (intracellular)
   Genes: MetaCyc_GJB3_6372_MONOMER or MetaCyc_GJB3_4559_MONOMER

7. R07889 (MNXR17648_i), EC 4.2.1.17, 4.2.1.74
   H2O + OPC8-trans-2-enoyl-CoA <-> OPC8-3-hydroxyacyl-CoA  (intracellular)
   Genes: MetaCyc_GJB3_6149_MONOMER or MetaCyc_GJB3_6151_MONOMER or MetaCyc_GJB3_6196_MONOMER or MetaCyc_GJB3_6390_MONOMER or MetaCyc_GJB3_6403_MONOMER or MetaCyc_GJB3_563_MONOMER or MetaCyc_GJB3_1250_MONOMER or MetaCyc_GJB3_1395_MONOMER or MetaCyc_GJB3_4435_MONOMER

8. R07894 (MNXR17653_i), EC 1.1.1.211, 1.1.1.35
   H(+) + NADH(2-) + OPC6-3-ketoacyl-CoA <-> OPC6-3-hydroxyacyl-CoA + NAD(+)  (intracellular)
   Genes: MetaCyc_GJB3_6372_MONOMER or MetaCyc_GJB3_4559_MONOMER

9. R07893 (MNXR17652_i), EC 4.2.1.17, 4.2.1.74
   H2O + OPC6-trans-2-enoyl-CoA <-> OPC6-3-hydroxyacyl-CoA  (intracellular)
   Genes: MetaCyc_GJB3_6149_MONOMER or MetaCyc_GJB3_6151_MONOMER or MetaCyc_GJB3_6196_MONOMER or MetaCyc_GJB3_6390_MONOMER or MetaCyc_GJB3_6403_MONOMER or MetaCyc_GJB3_563_MONOMER or MetaCyc_GJB3_1250_MONOMER or MetaCyc_GJB3_1395_MONOMER or MetaCyc_GJB3_4435_MONOMER

Genes: MetaCyc_GJB3_217_MONOMER, MetaCyc_GJB3_4742_MONOMER, MetaCyc_GJB3_6149_MONOMER, MetaCyc_GJB3_6151_MONOMER, MetaCyc_GJB3_6196_MONOMER, MetaCyc_GJB3_6390_MONOMER, MetaCyc_GJB3_6403_MONOMER, MetaCyc_GJB3_563_MONOMER, MetaCyc_GJB3_1250_MONOMER, MetaCyc_GJB3_1395_MONOMER, MetaCyc_GJB3_4435_MONOMER, MetaCyc_GJB3_6372_MONOMER, MetaCyc_GJB3_4559_MONOMER